One subsystem of Genome-scale model of Yarrowia lipolytica W29 (yhong075-sketch/iyali26_gem), a genome-scale metabolic model of Yarrowia lipolytica: 43 reactions and 39 genes.

reaction | equation | compartment | EC | gene rule | PMID
glycerol-3-phosphate/dihydroxyacetone phosphate acyltransferase | acyl-CoA + glycerol 3-phosphate => CoA + 1-acyl-sn-glycerol 3-phosphate | lipid particle | 2.3.1.15 | YALI1_C00230g | - Closed in the default model.
1-acylglycerol-3-phosphate O-acyltransferase (palmitoyl-CoA), lipid particle | palmitoyl-CoA + 1-acyl-sn-glycerol 3-phosphate => phosphatidate + CoA | lipid particle | - | YALI1_E22736g or YALI1_F25951g | -
1-acylglycerol-3-phosphate O-acyltransferase (palmitoleoyl-CoA), lipid particle | palmitoleoyl-CoA + 1-acyl-sn-glycerol 3-phosphate => phosphatidate + CoA | lipid particle | - | YALI1_E22736g or YALI1_F25951g | -
1-acylglycerol-3-phosphate O-acyltransferase (stearoyl-CoA), lipid particle | stearoyl-CoA + 1-acyl-sn-glycerol 3-phosphate => phosphatidate + CoA | lipid particle | - | YALI1_E22736g or YALI1_F25951g | -
1-acylglycerol-3-phosphate O-acyltransferase (oleoyl-CoA), lipid particle | oleoyl-CoA + 1-acyl-sn-glycerol 3-phosphate => phosphatidate + CoA | lipid particle | - | YALI1_E22736g or YALI1_F25951g | -
1-acylglycerol-3-phosphate O-acyltransferase (linoleoyl-CoA), lipid particle | linoleoyl-CoA + 1-acyl-sn-glycerol 3-phosphate => phosphatidate + CoA | lipid particle | - | YALI1_E22736g or YALI1_F25951g | -
DGPP phosphatase | H2O + 1,2-diacylglycerol 3-diphosphate => H+_p+1 + phosphate + phosphatidate | vacuolar membrane | - | YALI1_B19107g | -
diacylglycerol pyrophosphate phosphatase | H2O + phosphatidate => phosphate + diglyceride | vacuolar membrane | 3.1.3.4 | YALI1_B19107g | -
DAG lipase, mitochondrion | H2O + diglyceride => H+_p+1 + 1-monoglyceride + fatty acid | mitochondria | - | YALI1_E37118g | -
diacylglycerol pyrophosphate phosphatase | phosphatidate + H2O => phosphate + diglyceride | endosomal membrane | 3.1.3.4 | YALI1_D35593g | -
PC diacylglycerol acyltransferase | phosphatidylcholine + diglyceride <=> triglyceride + 1-acylglycerophosphocholine | endosomal membrane | 2.3.1.158 | COBRAProtein908 | -
diacylglycerol acyltransferase | acyl-CoA + diglyceride => CoA + triglyceride | endosomal membrane | 2.3.1.20 | COBRAProtein927 | - Closed in the default model.
diacylglycerol pyrophosphate phosphatase | H2O + phosphatidate => phosphate + diglyceride | Golgi membrane | 3.1.3.4 | YALI1_B19107g | - Closed in the default model.
extracellular tributyrin hydrolysis | H2O + tributyrin => butyrate + dibutyrin | extracellular | 3.1.1.3 | LIP2 | -
extracellular dibutyrin hydrolysis | H2O + dibutyrin => butyrate + monobutyrate | extracellular | 3.1.1.34 | LIP2 | -
extracellular monobutyrate hydrolysis | H2O + monobutyrate => glycerol + butyrate | extracellular | - | COBRAProtein956 and COBRAProtein955 | -
D-Glyceraldehyde:NAD+ oxidoreductase | NADH + D-glyceraldehyde <=> NAD + glycerol | cytoplasm | 1.2.1.3 | YALI1_B02194g or YALI1_C04093g or COBRAProtein147 or YALI1_F31215g | -
glycerol dehydrogenase (NADP-dependent) | NADP(+)_C21H28N7O17P3 + glycerol => H+_p+1 + NADPH + glycerone | cytoplasm | 1.1.1.156 | YALI1_A21000g or COBRAProtein124 or YALI1_B09211g or YALI1_B28394g or YALI1_C12619g or YALI1_C18771g or YALI1_D05111g or YALI1_E22041g or YALI1_F10224g or COBRAProtein136 | -
alcohol dehydrogenase (glycerol, NADP) | H+_p+1 + NADPH + D-glyceraldehyde => NADP(+)_C21H28N7O17P3 + glycerol | cytoplasm | 1.2.1.3, 1.1.1.2, 1.1.1.21, 1.1.1.372, 1.1.1.72 | YALI1_C353g or YALI1_B20108g or YALI1_A21000g or COBRAProtein124 or YALI1_B09211g or YALI1_B28394g or YALI1_C12619g or YALI1_C18771g or YALI1_D05111g or YALI1_E22041g or YALI1_F10224g or COBRAProtein136 or YALI1_D09870g | -
glycerol kinase | ATP + glycerol => ADP + glycerol 3-phosphate | cytoplasm | 2.7.1.30 | YALI1_F00654g | -
dihydroxyacetone kinase | ATP + glycerone => 2 H+_p+1 + ADP + dihydroxyacetone phosphate | cytoplasm | 2.7.1.29 | YALI1_F12917g or YALI1_E24532g | -
ATP:glycerone phosphotransferase | ATP + glycerone => H+_p+1 + ADP + Glyceron phosphate | cytoplasm | 2.7.1.29 | YALI1_F02508g or YALI1_F12917g | -
D-Glyceraldehyde:NAD+ oxidoreductase | H2O + NAD + D-glyceraldehyde => H+_p+1 + NADH + D-glycerate | cytoplasm | 1.2.1.3 | YALI1_B02194g or YALI1_C04093g or COBRAProtein147 or YALI1_F31215g | -
ATP:(R)-glycerate 3-phosphotransferase | ATP + D-glycerate => ADP + 3-phosphoglycerate | cytoplasm | 2.7.1.31 | COBRAProtein1011 | -
diacylglycerol pyrophosphate phosphatase, yeast-specific | H2O + phosphatidate => phosphate + 1,2-Diacyl-sn-glycerol | cytoplasm | - | YALI1_D35593g | -
Triacyglycerol synthesis | 0.27 palmitoyl-CoA + 0.05 stearoyl-CoA + 0.06 lauroyl-CoA + 0.1 myristoyl-CoA + 0.09 oleoyl-CoA + 0.24 linoleoyl-CoA + 0.01 1,2-Diacyl-sn-glycerol + 0.17 Hexadecenoyl-CoA + 0.02 Decanoyl-CoA => CoA + 0.01 triglyceride | cytoplasm | - | COBRAProtein1026 | - Closed in the default model.
triolein hydrolysis | triolein + 3 H2O => glycerol + 3 oleate | extracellular | - | LIP2 | -
glycerol-3-phosphate acyltransferase (palmitoyl-CoA), lipid particle | palmitoyl-CoA + glycerol 3-phosphate => CoA + 1-acyl-sn-glycerol 3-phosphate | lipid particle | - | YALI1_C00230g | -
glycerol-3-phosphate acyltransferase (palmitoleoyl-CoA), lipid particle | palmitoleoyl-CoA + glycerol 3-phosphate => CoA + 1-acyl-sn-glycerol 3-phosphate | lipid particle | - | YALI1_C00230g | -
glycerol-3-phosphate acyltransferase (stearoyl-CoA), lipid particle | stearoyl-CoA + glycerol 3-phosphate => CoA + 1-acyl-sn-glycerol 3-phosphate | lipid particle | - | YALI1_C00230g | -
glycerol-3-phosphate acyltransferase (oleoyl-CoA), lipid particle | oleoyl-CoA + glycerol 3-phosphate => CoA + 1-acyl-sn-glycerol 3-phosphate | lipid particle | - | YALI1_C00230g | -
glycerol-3-phosphate acyltransferase (linoleoyl-CoA), lipid particle | linoleoyl-CoA + glycerol 3-phosphate => CoA + 1-acyl-sn-glycerol 3-phosphate | lipid particle | - | YALI1_C00230g | -
triacylglycerol lipase | H2O + triglyceride => H+_p+1 + fatty acid + diglyceride | lipid particle | 3.1.1.3, 3.1.1.- | YALI1_D21511g or YALI1_F13550g | -
DAG lipase, lipid particle | H2O + diglyceride => H+_p+1 + fatty acid + 1-monoglyceride | lipid particle | 3.1.1.- | COBRAProtein924 | -
MAG lipase | H2O + 1-monoglyceride => H+_p+1 + glycerol + fatty acid | lipid particle | - | YALI1_C20224g | -
diacylglycerol acyltransferase | acyl-CoA + diglyceride => CoA + triglyceride | lipid particle | 2.3.1.20 | COBRAProtein927 | - Closed in the default model.
diacylglycerol acyltransferase (palmitoyl-CoA), lipid particle | palmitoyl-CoA + diglyceride => triglyceride + CoA | lipid particle | - | COBRAProtein927 or COBRAProtein1026 | -
diacylglycerol acyltransferase (palmitoleoyl-CoA), lipid particle | palmitoleoyl-CoA + diglyceride => triglyceride + CoA | lipid particle | - | COBRAProtein927 or COBRAProtein1026 | -
diacylglycerol acyltransferase (stearoyl-CoA), lipid particle | stearoyl-CoA + diglyceride => triglyceride + CoA | lipid particle | - | COBRAProtein927 or COBRAProtein1026 | -
diacylglycerol acyltransferase (oleoyl-CoA), lipid particle | oleoyl-CoA + diglyceride => triglyceride + CoA | lipid particle | - | COBRAProtein927 or COBRAProtein1026 | -
diacylglycerol acyltransferase (linoleoyl-CoA), lipid particle | diglyceride + linoleoyl-CoA => triglyceride + CoA | lipid particle | - | COBRAProtein927 or COBRAProtein1026 | -
acyl-CoA:1,2-diacyl-sn-glycerol O-acyltransferase | Acyl-coA + 1,2-Diacyl-sn-glycerol => CoA + Triacylglycerol | endoplasmic reticulum | 2.3.1.20 | COBRAProtein1026 | -
triacylglycerol acylhydrolase | H2O + Triacylglycerol => 1,2-Diacyl-sn-glycerol + Hexadecanoic acid | endoplasmic reticulum | 3.1.1.-, 3.1.1.3 | YALI1_D21511g or COBRAProtein956 or YALI1_E37118g or YALI1_F13550g or COBRAProtein1041 | -

Genes: YALI1_C353g, YALI1_B20108g, YALI1_A21000g, COBRAProtein124, YALI1_B09211g, YALI1_B28394g, YALI1_C12619g, YALI1_C18771g, YALI1_D05111g, YALI1_E22041g, YALI1_F10224g, COBRAProtein136, YALI1_D09870g, YALI1_F12917g, YALI1_E24532g, YALI1_F00654g, YALI1_C00230g, YALI1_D21511g, YALI1_F13550g, COBRAProtein908, YALI1_B19107g, COBRAProtein924, YALI1_E37118g, YALI1_C20224g, COBRAProtein927, YALI1_D35593g, LIP2, COBRAProtein956, COBRAProtein955, YALI1_B02194g, YALI1_C04093g, COBRAProtein147, YALI1_F31215g, YALI1_F02508g, COBRAProtein1011, COBRAProtein1026, COBRAProtein1041, YALI1_E22736g, YALI1_F25951g

Subsystem: Glycerolipid metabolism